One subsystem of KBase model GCF_000195855.1, a genome-scale metabolic model of Mycobacterium leprae TN: 15 reactions and 17 genes.
The model file names no subsystems; reactions are grouped by the subsystem or pathway that their identifiers have in BiGG, VMH, KEGG or MetaCyc, so a group may be only a fragment of its pathway.

- NAD + 2-methyl-3-hydroxy-butyryl-CoA ⇌ NADH + H+ + 2-Methylacetoacetyl-CoA in the cytosol. (2S,3S)-3-hydroxy-2-methylbutanoyl-CoA:NAD+ oxidoreductase (EC 1.1.1.178, 1.1.1.35), encoded by ML2161 and ML2461.
- Acetyl-CoA + Propionyl-CoA ⇌ CoA + 2-Methylacetoacetyl-CoA in the cytosol. acetyl-CoA:propanoyl-CoA 2-C-acetyltransferase (EC 2.3.1.16, 2.3.1.9), encoded by ML2162 or (ML2564 and ML1158).
- Dihydrolipoamide + Isobutyryl-CoA ⇌ CoA + S-(2-Methylpropionyl)-dihydrolipoamide in the cytosol. 2-methylpropanoyl-CoA:enzyme N6-(dihydrolipoyl)lysine S-(2-methylpropanoyl)transferase (EC 2.3.1.168), encoded by ML0861.
- 2-Oxoglutarate + L-Isoleucine ⇌ L-Glutamate + 3MOP in the cytosol. L-Isoleucine:2-oxoglutarate aminotransferase (EC 2.6.1.42), encoded by ML0866.
- 2-Oxoglutarate + L-Valine ⇌ L-Glutamate + 3-Methyl-2-oxobutanoate in the cytosol. L-Valine:2-oxoglutarate aminotransferase (EC 2.6.1.42, 2.6.1.6), encoded by ML0866.
- 2-Oxoglutarate + L-Leucine ⇌ L-Glutamate + 4MOP in the cytosol. L-Leucine:2-oxoglutarate aminotransferase (EC 2.6.1.42, 2.6.1.6, 2.6.1.67), encoded by ML0866.
- H2O + Methacrylyl-CoA ⇌ (S)-3-Hydroxyisobutyryl-CoA in the cytosol. (S)-3-Hydroxyisobutyryl-CoA hydro-lyase (EC 4.2.1.17), encoded by ML2402 or (ML1241 and ML0120 and ML1724 and ML2118).
- H2O + (S)-3-Hydroxyisobutyryl-CoA → CoA + H+ + 3-Hydroxyisobutyrate in the cytosol. (S)-3-Hydroxyisobutyryl-CoA hydrolase (EC 3.1.2.4), encoded by ML2401.
- 2-methyl-3-hydroxy-butyryl-CoA ⇌ H2O + Tiglyl-CoA in the cytosol. (2S,3S)-3-Hydroxy-2-methylbutanoyl-CoA hydro-liase (EC 4.2.1.17), encoded by (ML1241 and ML0120 and ML1724 and ML2118) or ML2161.
- FADH2 + Tiglyl-CoA → FAD + H+ + 2-Methylbutyryl-CoA in the cytosol. Branched-chain acyl-CoA dehydrogenase (EC 1.3.99.12), encoded by ML0660.
- Dihydrolipoamide + 2-Methylbutyryl-CoA ⇌ CoA + S-(2-Methylbutanoyl)-dihydrolipoamide-E in the cytosol. (S)-2-methylbutanoyl-CoA:enzyme N6-(dihydrolipoyl)lysine S-(2-methylbutanoyl)transferase (EC 2.3.1.168), encoded by ML0861.
- FADH2 + Dimethylacryloyl-CoA → FAD + H+ + Isovaleryl-CoA in the cytosol. 3-Methylbutanoyl-CoA:(acceptor) 2,3-oxidoreductase (EC 1.3.8.4, 1.3.99.10, 1.3.99.3), encoded by ML0737.
- Dihydrolipoamide + Isovaleryl-CoA ⇌ CoA + S-(3-Methylbutanoyl)-dihydrolipoamide-E in the cytosol. 3-methylbutanoyl-CoA:enzyme N6-(dihydrolipoyl)lysine S-(3-methylbutanoyl)transferase (EC 2.3.1.168), encoded by ML0861.
- L-methylmalonyl-CoA ⇌ Succinyl-CoA in the cytosol. (R)-Methylmalonyl-CoA CoA-carbonylmutase (EC 5.4.99.2), encoded by ML1799.
- ATP + H2CO3 + Dimethylacryloyl-CoA ⇌ ADP + Phosphate + H+ + 3-Methylglutaconyl-CoA in the cytosol. 3-Methylcrotonoyl-CoA:carbon-dioxide ligase (ADP-forming) (EC 6.4.1.4), encoded by ML0731.

Genes: ML2401, ML0660, ML2161, ML2461, ML0861, ML0866, ML2402, ML1241, ML0120, ML1724, ML2118, ML0737, ML1799, ML0731, ML2162, ML2564, ML1158

Subsystem: Valine, leucine and isoleucine degradation